A KEGG organism pathway
Organism: Stackebrandtia nassauensis (Prokaryotes > Bacteria > Actinomycetota > Stackebrandtia) (part 1 of 2)
Genes are placed on KEGG's reference pathway by orthology. The organism may not use every step.

## Reaction sequence 1
1. beta-D-Glucose 6-phosphate <=> D-Glucono-1,5-lactone 6-phosphate. beta-D-Glucose 6-phosphate + NADP+ <=> D-Glucono-1,5-lactone 6-phosphate + NADPH + H+ (R02736, EC 1.1.1.363, 1.1.1.49). Catalysed by glucose-6-phosphate 1-dehydrogenase: Snas_2419, Snas_2996. Alternatively: beta-D-Glucose 6-phosphate + NAD+ <=> D-Glucono-1,5-lactone 6-phosphate + NADH + H+ (R10907, EC 1.1.1.363). Catalysed by glucose-6-phosphate 1-dehydrogenase: Snas_2419, Snas_2996.
2. D-Glucono-1,5-lactone 6-phosphate <=> 6-Phospho-D-gluconate. D-Glucono-1,5-lactone 6-phosphate + H2O <=> 6-Phospho-D-gluconate (R02035, EC 3.1.1.31). Catalysed by 6-phosphogluconolactonase: Snas_2417; 6-phosphogluconolactonase: Snas_2650.
3. 6-Phospho-D-gluconate <=> D-Ribulose 5-phosphate. 6-Phospho-D-gluconate + NADP+ <=> D-Ribulose 5-phosphate + CO2 + NADPH + H+ (R01528, EC 1.1.1.44). Catalysed by 6-phosphogluconate dehydrogenase: Snas_0003. Alternatively: 6-Phospho-D-gluconate + NAD+ <=> D-Ribulose 5-phosphate + CO2 + NADH + H+ (R10221, EC 1.1.1.343). Catalysed by 6-phosphogluconate dehydrogenase: Snas_0003.
4. D-Ribulose 5-phosphate <=> D-Xylulose 5-phosphate (R01529, EC 5.1.3.1). Catalysed by ribulose-phosphate 3-epimerase: Snas_2592.
5. From the product of step 3: D-Ribulose 5-phosphate <=> D-Ribose 5-phosphate. D-Ribose 5-phosphate <=> D-Ribulose 5-phosphate (R01056, EC 5.3.1.6). Catalysed by ribose 5-phosphate isomerase B: Snas_4071, Snas_4929, Snas_5443.
6. D-Ribose 5-phosphate + D-Xylulose 5-phosphate <=> Sedoheptulose 7-phosphate + D-Glyceraldehyde 3-phosphate. Sedoheptulose 7-phosphate + D-Glyceraldehyde 3-phosphate <=> D-Ribose 5-phosphate + D-Xylulose 5-phosphate (R01641, EC 2.2.1.1). Catalysed by transketolase: Snas_2422, Snas_6361, Snas_6362.
7. Sedoheptulose 7-phosphate + D-Glyceraldehyde 3-phosphate <=> D-Erythrose 4-phosphate + D-Fructose 6-phosphate (R08575, EC 2.2.1.2). Catalysed by transaldolase: Snas_2421; transaldolase / glucose-6-phosphate isomerase: Snas_2420.
8. D-Erythrose 4-phosphate + D-Xylulose 5-phosphate <=> D-Fructose 6-phosphate + D-Glyceraldehyde 3-phosphate. D-Fructose 6-phosphate + D-Glyceraldehyde 3-phosphate <=> D-Erythrose 4-phosphate + D-Xylulose 5-phosphate (R01067, EC 2.2.1.1). Catalysed by transketolase: Snas_2422, Snas_6361, Snas_6362.
9. D-Fructose 6-phosphate <=> alpha-D-Glucose 6-phosphate. alpha-D-Glucose 6-phosphate <=> D-Fructose 6-phosphate (R13199, EC 5.3.1.9). Catalysed by glucose-6-phosphate isomerase: Snas_2420; glucose/mannose-6-phosphate isomerase: Snas_6008.
10. alpha-D-Glucose 6-phosphate <=> beta-D-Glucose 6-phosphate (R02739, EC 5.3.1.9). Catalysed by glucose-6-phosphate isomerase: Snas_2420; glucose/mannose-6-phosphate isomerase: Snas_6008.

## Reaction sequence 2
1. L-Aspartate <=> 4-Phospho-L-aspartate. ATP + L-Aspartate <=> ADP + 4-Phospho-L-aspartate (R00480, EC 2.7.2.4). Catalysed by aspartate kinase: Snas_0493.
2. 4-Phospho-L-aspartate <=> L-Aspartate 4-semialdehyde. L-Aspartate 4-semialdehyde + Orthophosphate + NADP+ <=> 4-Phospho-L-aspartate + NADPH + H+ (R02291, EC 1.2.1.11). Catalysed by aspartate-semialdehyde dehydrogenase: Snas_0494.
3. L-Aspartate 4-semialdehyde <=> L-2,4-Diaminobutanoate. L-Glutamate + L-Aspartate 4-semialdehyde <=> 2-Oxoglutarate + L-2,4-Diaminobutanoate (R06977, EC 2.6.1.76). Catalysed by diaminobutyrate-2-oxoglutarate transaminase: Snas_5812.
4. L-2,4-Diaminobutanoate <=> N(gamma)-Acetyldiaminobutyrate. L-2,4-Diaminobutanoate + Acetyl-CoA <=> N(gamma)-Acetyldiaminobutyrate + CoA (R06978, EC 2.3.1.178). Catalysed by L-2,4-diaminobutyric acid acetyltransferase: Snas_5811.
5. N(gamma)-Acetyldiaminobutyrate <=> Ectoine. N(gamma)-Acetyldiaminobutyrate <=> H2O + Ectoine (R06979, EC 4.2.1.108). Catalysed by L-ectoine synthase: Snas_5813.

## Reaction sequence 3
1. Nitrate <=> Nitrite. Nitrite + Acceptor + H2O <=> Nitrate + Reduced acceptor (R00798, EC 1.7.99.-). Catalysed by assimilatory nitrate reductase electron transfer subunit: Snas_2723; nitrate reductase / nitrite oxidoreductase, alpha subunit: Snas_5213; nitrate reductase / nitrite oxidoreductase, beta subunit: Snas_5212; assimilatory nitrate reductase catalytic subunit: Snas_2724; nitrate reductase gamma subunit: Snas_5210. Alternatively: Nitrate + Hydroquinone <=> Nitrite + Quinone + H2O (R09497, EC 1.7.5.1). Catalysed by nitrate reductase / nitrite oxidoreductase, alpha subunit: Snas_5213; nitrate reductase / nitrite oxidoreductase, beta subunit: Snas_5212; nitrate reductase gamma subunit: Snas_5210.
2. Nitrite <=> Ammonia. Ammonia + 3 NAD+ + 2 H2O <=> Nitrite + 3 NADH + 3 H+ (R00787, EC 1.7.1.15). Catalysed by nitrite reductase (NADH) large subunit: Snas_2722; nitrite reductase (NADH) small subunit: Snas_2721.

## Reaction sequence 4
1. Phosphoenolpyruvate + CO2 <=> Oxaloacetate. Orthophosphate + Oxaloacetate <=> H2O + Phosphoenolpyruvate + CO2 (R00345, EC 4.1.1.31). Catalysed by phosphoenolpyruvate carboxylase: Snas_5805.
2. Oxaloacetate <=> (S)-Malate. (S)-Malate + NAD+ <=> Oxaloacetate + NADH + H+ (R00342, EC 1.1.1.37). Catalysed by malate dehydrogenase: Snas_0615.

## Reaction sequence 5 (genes listed for only part of it)
1. Acetyl-CoA <=> Pyruvate. 2 Reduced ferredoxin + Acetyl-CoA + CO2 + 2 H+ <=> 2 Oxidized ferredoxin + Pyruvate + CoA (R01196, EC 1.2.7.11). Catalysed by 2-oxoglutarate/2-oxoacid ferredoxin oxidoreductase subunit alpha: Snas_0552; 2-oxoglutarate/2-oxoacid ferredoxin oxidoreductase subunit beta: Snas_0553.
2. Pyruvate <=> Phosphoenolpyruvate. ATP + Pyruvate + Orthophosphate <=> AMP + Phosphoenolpyruvate + Diphosphate (R00206, EC 2.7.9.1). Catalysed by pyruvate, orthophosphate dikinase: Snas_1796.
3. Phosphoenolpyruvate <=> Oxaloacetate. Reaction R00345 (Snas_5805), as in step 1 of reaction sequence 4.
4. Oxaloacetate <=> (S)-Malate. Reaction R00342 (Snas_0615), as in step 2 of reaction sequence 4.
5. (S)-Malate <=> Fumarate. (S)-Malate <=> Fumarate + H2O (R01082, EC 4.2.1.2). Catalysed by fumarate hydratase, class I: Snas_6383; fumarate hydratase, class II: Snas_0839.
6. Fumarate <=> Succinate. Quinone + Succinate <=> Hydroquinone + Fumarate (R02164, EC 1.3.5.1). Catalysed by succinate dehydrogenase flavoprotein subunit: Snas_5227, Snas_5518; succinate dehydrogenase iron-sulfur subunit: Snas_5228, Snas_5519; succinate dehydrogenase cytochrome b subunit: Snas_5226.
7. Succinate <=> Succinyl-CoA. ATP + Succinate + CoA <=> ADP + Orthophosphate + Succinyl-CoA (R00405, EC 6.2.1.5). Catalysed by succinyl-CoA synthetase alpha subunit: Snas_0605; succinyl-CoA synthetase beta subunit: Snas_0604.
8. Succinyl-CoA <=> 2-Oxoglutarate. 2 Reduced ferredoxin + Succinyl-CoA + CO2 + 2 H+ <=> 2 Oxidized ferredoxin + 2-Oxoglutarate + CoA (R01197, EC 1.2.7.11, 1.2.7.3). Catalysed by 2-oxoglutarate/2-oxoacid ferredoxin oxidoreductase subunit alpha: Snas_0552; 2-oxoglutarate/2-oxoacid ferredoxin oxidoreductase subunit beta: Snas_0553.
9. 2-Oxoglutarate <=> Isocitrate. Isocitrate + NADP+ <=> 2-Oxoglutarate + CO2 + NADPH + H+ (R00267, EC 1.1.1.42). Catalysed by isocitrate dehydrogenase: Snas_1222.
10. Isocitrate <=> cis-Aconitate. Isocitrate <=> cis-Aconitate + H2O (R01900, EC 4.2.1.3). Catalysed by aconitate hydratase: Snas_3033.
11. cis-Aconitate <=> Citrate. Citrate <=> cis-Aconitate + H2O (R01325, EC 4.2.1.3). Catalysed by aconitate hydratase: Snas_3033.
12. Citrate <=> (3S)-Citryl-CoA. Reaction R01322. No gene is listed for this step.
13. (3S)-Citryl-CoA <=> Oxaloacetate + Acetyl-CoA. Reaction R00354. No gene is listed for this step.

## Reaction sequence 6 (genes listed for only part of it)
1. CO2 + D-Ribulose 1,5-bisphosphate <=> 3-Phospho-D-glycerate. Reaction R00024. No gene is listed for this step.
2. 3-Phospho-D-glycerate <=> 3-Phospho-D-glyceroyl phosphate. ATP + 3-Phospho-D-glycerate <=> ADP + 3-Phospho-D-glyceroyl phosphate (R01512, EC 2.7.2.3). Catalysed by phosphoglycerate kinase: Snas_2980.
3. 3-Phospho-D-glyceroyl phosphate <=> D-Glyceraldehyde 3-phosphate. D-Glyceraldehyde 3-phosphate + Orthophosphate + NAD+ <=> 3-Phospho-D-glyceroyl phosphate + NADH + H+ (R01061, EC 1.2.1.12). Catalysed by glyceraldehyde 3-phosphate dehydrogenase (phosphorylating): Snas_2979.
4. D-Glyceraldehyde 3-phosphate <=> Glycerone phosphate (R01015, EC 5.3.1.1). Catalysed by triosephosphate isomerase (TIM): Snas_2981.
5. D-Glyceraldehyde 3-phosphate + Glycerone phosphate <=> D-Fructose 1,6-bisphosphate. D-Fructose 1,6-bisphosphate <=> Glycerone phosphate + D-Glyceraldehyde 3-phosphate (R01068, EC 4.1.2.13). Catalysed by fructose-bisphosphate aldolase, class II: Snas_0244, Snas_6207.
6. D-Fructose 1,6-bisphosphate <=> D-Fructose 6-phosphate. D-Fructose 1,6-bisphosphate + H2O <=> D-Fructose 6-phosphate + Orthophosphate (R00762, EC 3.1.3.11). Catalysed by fructose-1,6-bisphosphatase II: Snas_1134.
7. D-Fructose 6-phosphate + D-Glyceraldehyde 3-phosphate <=> D-Erythrose 4-phosphate + D-Xylulose 5-phosphate. Reaction R01067 (Snas_2422, Snas_6361, Snas_6362), as in step 8 of reaction sequence 1.
8. D-Erythrose 4-phosphate + Glycerone phosphate <=> Sedoheptulose 1,7-bisphosphate. Sedoheptulose 1,7-bisphosphate <=> Glycerone phosphate + D-Erythrose 4-phosphate (R01829, EC 4.1.2.13). Catalysed by fructose-bisphosphate aldolase, class II: Snas_0244, Snas_6207.
9. From the product of step 7: D-Erythrose 4-phosphate + D-Fructose 6-phosphate <=> Sedoheptulose 7-phosphate + D-Glyceraldehyde 3-phosphate. Reaction R08575 (Snas_2421, Snas_2420), as in step 7 of reaction sequence 1.
10. From the product of step 8: Sedoheptulose 1,7-bisphosphate <=> Sedoheptulose 7-phosphate. Reaction R01845. No gene is listed for this step.
11. Sedoheptulose 7-phosphate + D-Glyceraldehyde 3-phosphate <=> D-Ribose 5-phosphate + D-Xylulose 5-phosphate. Reaction R01641 (Snas_2422, Snas_6361, Snas_6362), as in step 6 of reaction sequence 1.
12. D-Ribose 5-phosphate <=> D-Ribulose 5-phosphate. Reaction R01056 (Snas_4071, Snas_4929, Snas_5443), as in step 5 of reaction sequence 1.
13. From the product of step 11: D-Xylulose 5-phosphate <=> D-Ribulose 5-phosphate. Reaction R01529 (Snas_2592), as in step 4 of reaction sequence 1.
14. D-Ribulose 5-phosphate <=> D-Ribulose 1,5-bisphosphate. Reaction R01523. No gene is listed for this step.

## Reaction sequence 7 (genes listed for only part of it)
1. Phenylacetic acid <=> Phenylacetyl-CoA. ATP + Phenylacetic acid + CoA <=> AMP + Diphosphate + Phenylacetyl-CoA (R02539, EC 6.2.1.30). Catalysed by phenylacetate-CoA ligase: Snas_2034.
2. Phenylacetyl-CoA <=> 2-(1,2-Epoxy-1,2-dihydrophenyl)acetyl-CoA. Phenylacetyl-CoA + Oxygen + NADPH + H+ <=> 2-(1,2-Epoxy-1,2-dihydrophenyl)acetyl-CoA + H2O + NADP+ (R09838, EC 1.14.13.149). Catalysed by ring-1,2-phenylacetyl-CoA epoxidase subunit PaaA: Snas_1238; ring-1,2-phenylacetyl-CoA epoxidase subunit PaaB: Snas_1239; ring-1,2-phenylacetyl-CoA epoxidase subunit PaaC: Snas_1240; ring-1,2-phenylacetyl-CoA epoxidase subunit PaaD: Snas_1241; ring-1,2-phenylacetyl-CoA epoxidase subunit PaaE: Snas_1242.
3. 2-(1,2-Epoxy-1,2-dihydrophenyl)acetyl-CoA <=> 2-Oxepin-2(3H)-ylideneacetyl-CoA (R09837, EC 5.3.3.18). Catalysed by 2-(1,2-epoxy-1,2-dihydrophenyl)acetyl-CoA isomerase: Snas_0702.
4. 2-Oxepin-2(3H)-ylideneacetyl-CoA <=> 3-Oxo-5,6-dehydrosuberyl-CoA semialdehyde. Reaction R09836. No gene is listed for this step.
5. 3-Oxo-5,6-dehydrosuberyl-CoA semialdehyde <=> 3-Oxo-5,6-dehydrosuberyl-CoA. Reaction R09820. No gene is listed for this step.
6. 3-Oxo-5,6-dehydrosuberyl-CoA <=> 5-Carboxy-2-pentenoyl-CoA. 3-Oxo-5,6-dehydrosuberyl-CoA + CoA <=> 5-Carboxy-2-pentenoyl-CoA + Acetyl-CoA (R09839, EC 2.3.1.223). Catalysed by 2-(1,2-epoxy-1,2-dihydrophenyl)acetyl-CoA isomerase: Snas_0702.
7. 5-Carboxy-2-pentenoyl-CoA <=> (3S)-3-Hydroxyadipyl-CoA. 5-Carboxy-2-pentenoyl-CoA + H2O <=> (3S)-3-Hydroxyadipyl-CoA (R06942, EC 4.2.1.17). Catalysed by enoyl-CoA hydratase: Snas_4849; 3-hydroxyacyl-CoA dehydrogenase / enoyl-CoA hydratase / 3-hydroxybutyryl-CoA epimerase: Snas_3890.
8. (3S)-3-Hydroxyadipyl-CoA <=> 3-Oxoadipyl-CoA. (3S)-3-Hydroxyadipyl-CoA + NAD+ <=> 3-Oxoadipyl-CoA + NADH + H+ (R06941, EC 1.1.1.157, 1.1.1.35). Catalysed by 3-hydroxybutyryl-CoA dehydrogenase: Snas_1602, Snas_1842, Snas_5907; 3-hydroxyacyl-CoA dehydrogenase / enoyl-CoA hydratase / 3-hydroxybutyryl-CoA epimerase: Snas_3890.
9. 3-Oxoadipyl-CoA <=> Succinyl-CoA. Succinyl-CoA + Acetyl-CoA <=> CoA + 3-Oxoadipyl-CoA (R00829, EC 2.3.1.16). Catalysed by acetyl-CoA acyltransferase: Snas_2379.

## Reaction sequence 8 (genes listed for only part of it)
1. Sulfate <=> Adenylyl sulfate. ATP + Sulfate <=> Diphosphate + Adenylyl sulfate (R00529, EC 2.7.7.4). Catalysed by sulfate adenylyltransferase subunit 1: Snas_1296; sulfate adenylyltransferase subunit 2: Snas_1295; sulfate adenylyltransferase: Snas_5804.
2. Adenylyl sulfate <=> 3'-Phosphoadenylyl sulfate. Reaction R00509. No gene is listed for this step.
3. 3'-Phosphoadenylyl sulfate <=> Sulfite. Thioredoxin + 3'-Phosphoadenylyl sulfate <=> Thioredoxin disulfide + Sulfite + Adenosine 3',5'-bisphosphate (R02021, EC 1.8.4.8). Catalysed by phosphoadenosine phosphosulfate reductase: Snas_5165.
4. Sulfite <=> Hydrogen sulfide. Hydrogen sulfide + 3 NADP+ + 3 H2O <=> Sulfite + 3 NADPH + 3 H+ (R00858, EC 1.8.1.2). Catalysed by anaerobic sulfite reductase subunit B: Snas_3472. Alternatively: Hydrogen sulfide + 6 Oxidized ferredoxin + 3 H2O <=> Sulfite + 6 Reduced ferredoxin + 6 H+ (R00859, EC 1.8.7.1). Catalysed by sulfite reductase (ferredoxin): Snas_5167.

## Reaction sequence 9 (genes listed for only part of it)
1. D-Gluconic acid <=> 2-Dehydro-3-deoxy-D-gluconate. Reaction R01538. No gene is listed for this step.
2. 2-Dehydro-3-deoxy-D-gluconate <=> 2-Dehydro-3-deoxy-6-phospho-D-gluconate. ATP + 2-Dehydro-3-deoxy-D-gluconate <=> ADP + 2-Dehydro-3-deoxy-6-phospho-D-gluconate (R01541, EC 2.7.1.45). Catalysed by 2-dehydro-3-deoxygluconokinase: Snas_3887.
3. 2-Dehydro-3-deoxy-6-phospho-D-gluconate <=> D-Glyceraldehyde 3-phosphate + Pyruvate (R05605, EC 4.1.2.14). Catalysed by 2-dehydro-3-deoxyphosphogluconate aldolase / (4S)-4-hydroxy-2-oxoglutarate aldolase: Snas_3886.
4. D-Glyceraldehyde 3-phosphate <=> 3-Phospho-D-glyceroyl phosphate. Reaction R01061 (Snas_2979), as in step 3 of reaction sequence 6.
5. 3-Phospho-D-glyceroyl phosphate <=> 3-Phospho-D-glycerate. Reaction R01512 (Snas_2980), as in step 2 of reaction sequence 6.

## Further reactions
  Acetyl-CoA <=> Malonyl-CoA. ATP + Acetyl-CoA + HCO3- <=> ADP + Orthophosphate + Malonyl-CoA (R00742, EC 6.4.1.2). Catalysed by acetyl-CoA carboxylase, biotin carboxylase subunit: Snas_0123; acetyl-CoA carboxylase biotin carboxyl carrier protein: Snas_5183; acetyl-CoA/propionyl-CoA/long-chain acyl-CoA carboxylase, biotin carboxylase, biotin carboxyl carrier protein: Snas_0782; acetyl-CoA/propionyl-CoA carboxylase carboxyl transferase subunit: Snas_4812.
  3-Hydroxypropionyl-CoA <=> Propenoyl-CoA. 3-Hydroxypropionyl-CoA <=> Propenoyl-CoA + H2O (R03045, EC 4.2.1.17). Catalysed by enoyl-CoA hydratase: Snas_4849; 3-hydroxyacyl-CoA dehydrogenase / enoyl-CoA hydratase / 3-hydroxybutyryl-CoA epimerase: Snas_3890.
  Propanoyl-CoA <=> (S)-Methylmalonyl-CoA. ATP + Propanoyl-CoA + HCO3- <=> ADP + Orthophosphate + (S)-Methylmalonyl-CoA (R01859, EC 6.4.1.3). Catalysed by acetyl-CoA/propionyl-CoA/long-chain acyl-CoA carboxylase, biotin carboxylase, biotin carboxyl carrier protein: Snas_0782; acetyl-CoA/propionyl-CoA carboxylase carboxyl transferase subunit: Snas_4812; propionyl-CoA/long-chain acyl-CoA carboxylase carboxyl transferase subunit: Snas_0792.
  (S)-Methylmalonyl-CoA <=> (R)-Methylmalonyl-CoA. (R)-Methylmalonyl-CoA <=> (S)-Methylmalonyl-CoA (R02765, EC 5.1.99.1). Catalysed by methylmalonyl-CoA/ethylmalonyl-CoA epimerase: Snas_6000.
  (R)-Methylmalonyl-CoA <=> Succinyl-CoA (R00833, EC 5.4.99.2). Catalysed by methylmalonyl-CoA mutase, N-terminal domain: Snas_0775, Snas_6161.
  Crotonoyl-CoA <=> (S)-3-Hydroxybutanoyl-CoA. (S)-3-Hydroxybutanoyl-CoA <=> Crotonoyl-CoA + H2O (R03026, EC 4.2.1.17). Catalysed by enoyl-CoA hydratase: Snas_4849; 3-hydroxyacyl-CoA dehydrogenase / enoyl-CoA hydratase / 3-hydroxybutyryl-CoA epimerase: Snas_3890.
  (S)-3-Hydroxybutanoyl-CoA <=> Acetoacetyl-CoA. (S)-3-Hydroxybutanoyl-CoA + NAD+ <=> Acetoacetyl-CoA + NADH + H+ (R01975, EC 1.1.1.35). Catalysed by 3-hydroxyacyl-CoA dehydrogenase / enoyl-CoA hydratase / 3-hydroxybutyryl-CoA epimerase: Snas_3890.
  Acetoacetyl-CoA <=> Acetyl-CoA. 2 Acetyl-CoA <=> CoA + Acetoacetyl-CoA (R00238, EC 2.3.1.16, 2.3.1.9). Catalysed by acetyl-CoA C-acetyltransferase: Snas_0957, Snas_3019, Snas_3891, Snas_5999; acetyl-CoA acyltransferase: Snas_2379.
  (2S)-Ethylmalonyl-CoA <=> (2R)-Ethylmalonyl-CoA (R09979, EC 5.1.99.1). Catalysed by methylmalonyl-CoA/ethylmalonyl-CoA epimerase: Snas_6000.
  Oxaloacetate + Acetyl-CoA <=> Citrate. Citrate + CoA <=> Acetyl-CoA + H2O + Oxaloacetate (R00351, EC 2.3.3.1). Catalysed by citrate synthase: Snas_1016, Snas_3093.
  Isocitrate <=> Oxalosuccinate. Isocitrate + NADP+ <=> Oxalosuccinate + NADPH + H+ (R01899, EC 1.1.1.42). Catalysed by isocitrate dehydrogenase: Snas_1222.
  Oxalosuccinate <=> 2-Oxoglutarate. Oxalosuccinate <=> 2-Oxoglutarate + CO2 (R00268, EC 1.1.1.42). Catalysed by isocitrate dehydrogenase: Snas_1222.
  2-Oxoglutarate <=> L-Glutamate. L-Glutamate + NADP+ + H2O <=> 2-Oxoglutarate + Ammonia + NADPH + H+ (R00248, EC 1.4.1.13). Catalysed by glutamate synthase (NADPH) large chain: Snas_3807; glutamate synthase (NADPH) small chain: Snas_3806.
  5-Oxopentanoate <=> Glutarate. 5-Oxopentanoate + NAD+ + H2O <=> Glutarate + NADH + H+ (R02401, EC 1.2.1.20). Catalysed by succinate-semialdehyde dehydrogenase / glutarate-semialdehyde dehydrogenase: Snas_1915.
  Glycine <=> L-Serine. 5,10-Methylenetetrahydrofolate + Glycine + H2O <=> Tetrahydrofolate + L-Serine (R00945, EC 2.1.2.1). Catalysed by glycine hydroxymethyltransferase: Snas_0231.
  D-Glycerate <=> 2-Phospho-D-glycerate. D-Glycerate + ATP <=> 2-Phospho-D-glycerate + ADP (R08572, EC 2.7.1.165). Catalysed by glycerate 2-kinase: Snas_2549, Snas_4147.
  2-Phospho-D-glycerate <=> Phosphoenolpyruvate. 2-Phospho-D-glycerate <=> Phosphoenolpyruvate + H2O (R00658, EC 4.2.1.11). Catalysed by enolase 1/2/3: Snas_5816.
  trans-Cinnamate <=> cis-3-(3-Carboxyethenyl)-3,5-cyclohexadiene-1,2-diol. trans-Cinnamate + Oxygen + NADH + H+ <=> cis-3-(3-Carboxyethenyl)-3,5-cyclohexadiene-1,2-diol + NAD+ (R06783, EC 1.14.12.19). Catalysed by 3-phenylpropionate/trans-cinnamate dioxygenase ferredoxin reductase component: Snas_2828; 3-phenylpropionate/trans-cinnamate dioxygenase ferredoxin component: Snas_2444.
  trans-3-Hydroxycinnamate <=> trans-2,3-Dihydroxycinnamate. trans-3-Hydroxycinnamate + Oxygen + NADH + H+ <=> trans-2,3-Dihydroxycinnamate + H2O + NAD+ (R06787, EC 1.14.13.127). Catalysed by 3-(3-hydroxy-phenyl)propionate hydroxylase: Snas_3777.
  Acetate <=> Acetyl phosphate. ATP + Acetate <=> ADP + Acetyl phosphate (R00315, EC 2.7.2.1). Catalysed by acetate kinase: Snas_3236.
  Acetate <=> Acetyl-CoA. ATP + Acetate + CoA <=> AMP + Diphosphate + Acetyl-CoA (R00235, EC 6.2.1.1). Catalysed by acetyl-CoA synthetase: Snas_0873, Snas_2842, Snas_3465.
  Formate + Tetrahydrofolate <=> 10-Formyltetrahydrofolate. Tetrahydrofolate + Formate + ATP <=> ADP + Orthophosphate + 10-Formyltetrahydrofolate (R00943, EC 6.3.4.3). Catalysed by formate--tetrahydrofolate ligase: Snas_1820.
  10-Formyltetrahydrofolate <=> 5,10-Methenyltetrahydrofolate. 5,10-Methenyltetrahydrofolate + H2O <=> 10-Formyltetrahydrofolate + H+ (R01655, EC 3.5.4.9). Catalysed by methylenetetrahydrofolate dehydrogenase (NADP+) / methenyltetrahydrofolate cyclohydrolase: Snas_5040.
  5,10-Methenyltetrahydrofolate <=> 5,10-Methylenetetrahydrofolate. 5,10-Methylenetetrahydrofolate + NADP+ <=> 5,10-Methenyltetrahydrofolate + NADPH (R01220, EC 1.5.1.5). Catalysed by methylenetetrahydrofolate dehydrogenase (NADP+) / methenyltetrahydrofolate cyclohydrolase: Snas_5040.
  5,10-Methylenetetrahydrofolate <=> 5-Methyltetrahydrofolate. 5-Methyltetrahydrofolate + NAD+ <=> 5,10-Methylenetetrahydrofolate + NADH + H+ (R07168, EC 1.5.1.54). Catalysed by methylenetetrahydrofolate reductase (NADH): Snas_1819, Snas_5027.
  Maleic acid <=> Fumarate (R01087, EC 5.2.1.1). Catalysed by maleate isomerase: Snas_1911.
  (2R)-O-Phospho-3-sulfolactate <=> (2R)-3-Sulfolactate. (2R)-O-Phospho-3-sulfolactate + H2O <=> (2R)-3-Sulfolactate + Orthophosphate (R05789, EC 3.1.3.71). Catalysed by 2-phosphosulfolactate phosphatase: Snas_6128.
  (2R)-3-Sulfolactate <=> 3-Sulfopyruvate. (2R)-3-Sulfolactate + NAD+ <=> 3-Sulfopyruvate + NADH + H+ (R07136, EC 1.1.1.37). Catalysed by malate dehydrogenase: Snas_0615.
  D-Galactonate <=> 2-Dehydro-3-deoxy-D-galactonate. D-Galactonate <=> 2-Dehydro-3-deoxy-D-galactonate + H2O (R03033, EC 4.2.1.6). Catalysed by galactonate dehydratase: Snas_0045.
  L-Ribulose 5-phosphate <=> D-Xylulose 5-phosphate (R05850, EC 5.1.3.4). Catalysed by L-ribulose-5-phosphate 4-epimerase: Snas_2887.
  3-Oxopropanoate <=> Acetyl-CoA. 3-Oxopropanoate + CoA + NAD+ <=> Acetyl-CoA + CO2 + NADH + H+ (R00705, EC 1.2.1.18, 1.2.1.27). Catalysed by malonate-semialdehyde dehydrogenase (acetylating) / methylmalonate-semialdehyde dehydrogenase: Snas_0658.
  3-Oxopropanoate <=> Acetyl-CoA. 3-Oxopropanoate + CoA + NADP+ <=> Acetyl-CoA + CO2 + NADPH + H+ (R00706, EC 1.2.1.18). Catalysed by malonate-semialdehyde dehydrogenase (acetylating) / methylmalonate-semialdehyde dehydrogenase: Snas_0658.
  Glycerone <=> Glycerone phosphate. ATP + Glycerone <=> ADP + Glycerone phosphate (R01011, EC 2.7.1.29). Catalysed by triose/dihydroxyacetone kinase / FAD-AMP lyase (cyclizing): Snas_4072.
  D-Fructose 6-phosphate <=> D-Fructose 1,6-bisphosphate. ATP + D-Fructose 6-phosphate <=> ADP + D-Fructose 1,6-bisphosphate (R00756, EC 2.7.1.11). Catalysed by ATP-dependent phosphofructokinase / diphosphate-dependent phosphofructokinase: Snas_5050.
  2-Oxo-2,3-dihydrofuran-5-acetate <=> 3-Oxoadipate. 2-Oxo-2,3-dihydrofuran-5-acetate + H2O <=> 3-Oxoadipate (R02991, EC 3.1.1.24). Catalysed by 3-oxoadipate enol-lactonase: Snas_2323, Snas_2836, Snas_5558.
  Thiosulfate <=> Tetrathionate. 2 Thiosulfate + Decylubiquinone <=> Tetrathionate + Decylubiquinol (R07177, EC 1.8.5.2). Catalysed by thiosulfate dehydrogenase (quinone) large subunit: Snas_3436, Snas_3657, Snas_3810.
  (Z)-But-2-ene-1,2,3-tricarboxylate <=> (2S,3R)-3-Hydroxybutane-1,2,3-tricarboxylate. (2S,3R)-3-Hydroxybutane-1,2,3-tricarboxylate <=> (Z)-But-2-ene-1,2,3-tricarboxylate + H2O (R04425, EC 4.2.1.99). Catalysed by aconitate hydratase A / 2-methylisocitrate dehydratase: Snas_3033.
  Acetaldehyde <=> Acetate. Acetaldehyde + NAD+ + H2O <=> Acetate + NADH + H+ (R00710, EC 1.2.1.3). Catalysed by aldehyde dehydrogenase (NAD+): Snas_0742.
  Acetate <=> Acetyl-CoA. ATP + Acetate + CoA <=> ADP + Acetyl-CoA + Orthophosphate (R00229, EC 6.2.1.13). Catalysed by acetate---CoA ligase (ADP-forming): Snas_6163.
  Acetaldehyde <=> Acetate. Acetaldehyde + NADP+ + H2O <=> Acetate + NADPH + H+ (R00711, EC 1.2.1.-). Catalysed by aldehyde dehydrogenase: Snas_1782.
  Glycolate <=> Glyoxylate. Glycolate + Oxygen <=> Glyoxylate + Hydrogen peroxide (R00475, EC 1.1.3.15). Catalysed by glycolate dehydrogenase FAD-linked subunit: Snas_5003, Snas_5704; glycolate dehydrogenase FAD-binding subunit: Snas_5002; glycolate dehydrogenase iron-sulfur subunit: Snas_5001.
  Glycolate <=> Glyoxylate. Glycolate + Acceptor <=> Glyoxylate + Reduced acceptor (R00476, EC 1.1.99.14). Catalysed by glycolate dehydrogenase FAD-linked subunit: Snas_5003, Snas_5704; glycolate dehydrogenase FAD-binding subunit: Snas_5002; glycolate dehydrogenase iron-sulfur subunit: Snas_5001.
  Fumarate + Acetoacetate <=> 4-Fumarylacetoacetate. Acetoacetate + Fumarate <=> 4-Fumarylacetoacetate + H2O (R01364, EC 3.7.1.2). Catalysed by fumarylacetoacetase: Snas_6470.
  (S)-Malate <=> Glyoxylate. (S)-Malate + CoA <=> Acetyl-CoA + H2O + Glyoxylate (R00472, EC 2.3.3.9). Catalysed by malate synthase: Snas_5004, Snas_5340.
  Pyruvate <=> Phosphoenolpyruvate. ATP + Pyruvate <=> ADP + Phosphoenolpyruvate (R00200, EC 2.7.1.40). Catalysed by pyruvate kinase: Snas_3804.
  3-Phosphonopyruvate <=> Phosphonoacetaldehyde. 3-Phosphonopyruvate <=> Phosphonoacetaldehyde + CO2 (R04053, EC 4.1.1.82). Catalysed by phosphonopyruvate decarboxylase: Snas_5664.
  Pyruvate <=> Acetyl-CoA. Pyruvate + CoA + NAD+ <=> Acetyl-CoA + CO2 + NADH + H+ (R00209, EC 1.2.1.104). Catalysed by pyruvate dehydrogenase E1 component subunit alpha: Snas_3466; pyruvate dehydrogenase E1 component subunit beta: Snas_3467; pyruvate dehydrogenase E1 component: Snas_4794; dihydrolipoyl dehydrogenase: Snas_4199; pyruvate dehydrogenase E2 component (dihydrolipoyllysine-residue acetyltransferase): Snas_3468, Snas_4200.
  Succinate semialdehyde <=> Succinate. Succinate semialdehyde + NAD+ + H2O <=> Succinate + NADH + H+ (R00713, EC 1.2.1.16). Catalysed by succinate-semialdehyde dehydrogenase / glutarate-semialdehyde dehydrogenase: Snas_1915.
  Succinate semialdehyde <=> Succinate. Succinate semialdehyde + NADP+ + H2O <=> Succinate + NADPH + H+ (R00714, EC 1.2.1.16, 1.2.1.79). Catalysed by succinate-semialdehyde dehydrogenase / glutarate-semialdehyde dehydrogenase: Snas_1915.
  (S)-3-Hydroxybutanoyl-CoA <=> Acetoacetyl-CoA. (S)-3-Hydroxybutanoyl-CoA + NADP+ <=> Acetoacetyl-CoA + NADPH + H+ (R01976, EC 1.1.1.157). Catalysed by 3-hydroxybutyryl-CoA dehydrogenase: Snas_1602, Snas_1842, Snas_5907.
  Oxaloacetate <=> Phosphoenolpyruvate. GTP + Oxaloacetate <=> GDP + Phosphoenolpyruvate + CO2 (R00431, EC 4.1.1.32). Catalysed by phosphoenolpyruvate carboxykinase (GTP): Snas_0731.
  Oxaloacetate <=> Phosphoenolpyruvate. ITP + Oxaloacetate <=> IDP + Phosphoenolpyruvate + CO2 (R00726, EC 4.1.1.32). Catalysed by phosphoenolpyruvate carboxykinase (GTP): Snas_0731.
  Adipate semialdehyde <=> Adipate. Adipate semialdehyde + NADP+ + H2O <=> Adipate + NADPH + H+ (R05099, EC 1.2.1.4). Catalysed by NADP-dependent aldehyde dehydrogenase: Snas_4113.
  L-Glutamate <=> L-Glutamine. 2 L-Glutamate + NADP+ <=> L-Glutamine + 2-Oxoglutarate + NADPH + H+ (R00114, EC 1.4.1.13). Catalysed by glutamate synthase (NADPH) large chain: Snas_3807; glutamate synthase (NADPH) small chain: Snas_3806.
  L-Glutamate <=> 2-Oxoglutarate. L-Glutamate + NAD+ + H2O <=> 2-Oxoglutarate + Ammonia + NADH + H+ (R00243, EC 1.4.1.2). Catalysed by glutamate dehydrogenase: Snas_1927.
  2-Oxoglutarate <=> Succinyl-CoA. 2-Oxoglutarate + CoA + NAD+ <=> Succinyl-CoA + CO2 + NADH + H+ (R08549, EC 1.2.1.105). Catalysed by dihydrolipoyl dehydrogenase: Snas_4199; multifunctional 2-oxoglutarate metabolism enzyme: Snas_5146.

The pathway described above: Microbial metabolism in diverse environments - Stackebrandtia nassauensis
KEGG pathway sna01120
Class: Pathway map
